mut-medium (babakml/FBA_perturbation): Pyruvate metabolism
Organism: an organism or community that the file does not name
7 reactions and 13 genes.
The model file names no subsystems; reactions are grouped by the subsystem or pathway that their identifiers have in BiGG, VMH, KEGG or MetaCyc, so a group may be only a fragment of its pathway.

1. D-lactate dehydrogenase, EC 1.1.1.28
   D-Lactate + NAD+ ⇌ Pyruvate + H+ + NADH  (cytosol)
   Genes: EF2295

2. Formate C-acetyltransferase, EC 2.3.1.54
   Pyruvate + CoA → Acetyl-CoA + Formate  (cytosol)
   Genes: EF1613 and EF1612

3. phosphotransacetylase, EC 2.3.1.8
   Acetyl-CoA + Phosphate ⇌ Acetyl phosphate + CoA  (cytosol)
   Genes: EF0949

4. acetate kinase, EC 2.7.2.1
   Acetate + ATP ⇌ ADP + Acetyl phosphate  (cytosol)
   Genes: EF1983

5. acetaldehyde dehydrogenase (acetylating), EC 1.2.1.10
   Acetaldehyde + NAD+ + CoA ⇌ Acetyl-CoA + H+ + NADH  (cytosol)
   Genes: EF0253 or EF1624

6. alcohol dehydrogenase (ethanol: NAD), EC 1.1.1.1
   Ethanol + NAD+ ⇌ H+ + NADH + Acetaldehyde  (cytosol)
   Genes: EF1826 or EF1635 or EF3140 or EF2654

7. oxaloacetate decarboxylase, EC 4.1.1.3
   H+ + Oxaloacetate → Pyruvate + CO2  (cytosol)
   Genes: EF3316 or EF1206

Genes: EF0949, EF2295, EF1826, EF1635, EF3140, EF2654, EF1613, EF1612, EF1983, EF3316, EF1206, EF0253, EF1624